Chloroalkane and chloroalkene degradation in Megamonas hypermegale ART12/1
Subsystem of 657316.3 (emmamglass/Bacterial_Pathogens_GENRE_Database), a genome-scale metabolic model of Megamonas hypermegale ART12/1. It holds 5 reactions and 3 genes.
The model file names no subsystems; reactions are grouped by the subsystem or pathway that their identifiers have in BiGG, VMH, KEGG or MetaCyc, so a group may be only a fragment of its pathway.
Identifiers like dia:Dtpsy_1592 are KEGG genes, often of other species, which seem to stand in for this genome's matching genes.

- cis-1,3-Dichloropropene + H2O <-> cis-3-Chloro-2-propene-1-ol + H+ + Cl- in the cytosol. cis-1,3-Dichloropropene chlorohydrolase (EC 3.8.1.5), encoded by dia:Dtpsy_1592.
- Dutch liquid + H2O <-> 2-Chloroethanol + H+ + Cl- in the cytosol. 1,2-Dichloroethane halidohydrolase (EC 3.8.1.5), encoded by dia:Dtpsy_1592.
- trans-1,3-Dichloropropene + H2O <-> trans-3-Chloro-2-propene-1-ol + H+ + Cl- in the cytosol. trans-1,3-Dichloropropene chlorohydrolase (EC 3.8.1.5), encoded by dia:Dtpsy_1592.
- NAD + cis-3-Chloro-2-propene-1-ol <-> cis-3-Chloroallyl aldehyde + NADH + H+ in the cytosol. cis-3-Chloro-2-propene-1-ol:NAD+ oxidoreductase (EC 1.1.1.1), encoded by pca:Pcar_2506.
- Ethyne + H2O + ATP + H+ + Reducedferredoxin <-> Ethylene + ADP + Phosphate + Oxidizedferredoxin in the cytosol. Reduced Ferredoxin:Acetylene Oxidoreductase (Atp-Hydrolysing) (EC 1.18.6.1), encoded by anr:Ana3638_03680.